One subsystem of Path2Models BMID000000140673, a genome-scale metabolic model of Clostridium botulinum (strain Eklund 17B / Type B): 1 reaction and 2 genes.
The model assigns no subsystems; reactions are grouped by the KEGG pathway of their KEGG reaction, so a group may be only a fragment of its pathway. Arrows are two-way because the pipeline did not curate directions.

1. dTDPglucose 4,6-hydro-lyase, EC 4.2.1.46
   H2O + dTDP-4-dehydro-6-deoxy-alpha-D-glucose <=> dTDP-alpha-D-glucose  (intracellular)
   Genes: CLL_A3251 or MetaCyc_GJ4H_3239_MONOMER

Genes: CLL_A3251, MetaCyc_GJ4H_3239_MONOMER

Subsystem: Biosynthesis of vancomycin group antibiotics